odd iso-branched-chain fatty acid biosynthesis in an organism or community that the file does not name
Subsystem of GCA_002959915.1 (dienerlab/2026_strain_course), a genome-scale metabolic model of an organism or community that the file does not name. It holds 82 reactions and 8 genes.

reaction | equation | compartment | EC | gene rule | PMID
rxn00806_c0: L-Leucine:2-oxoglutarate aminotransferase | 2-Oxoglutarate + L-Leucine <=> L-Glutamate + 4MOP | cytosol | 2.6.1.42 | PPDE01000008_1_135 | -
rxn00903_c0: L-Valine:2-oxoglutarate aminotransferase | 2-Oxoglutarate + L-Valine <=> L-Glutamate + 3-Methyl-2-oxobutanoate | cytosol | 2.6.1.42 | PPDE01000008_1_135 | -
rxn01575_c0: L-Isoleucine:2-oxoglutarate aminotransferase | 2-Oxoglutarate + L-Isoleucine <=> L-Glutamate + 3MOP | cytosol | 2.6.1.42 | PPDE01000008_1_135 | -
rxn05324_c0: Dodecanoyl-[acyl-carrier protein]:malonyl-CoA C-acyltransferase(decarboxylating, oxoacyl- and enoyl-reducing) | H+ + NADH + (2E)-Dodecenoyl-[acp] => NAD + Dodecanoyl-ACP | cytosol | 1.3.1.9 | PPDE01000008_1_87 or PPDE01000008_1_94 | -
rxn05345_c0: dodecanoyl-[acyl-carrier-protein]:malonyl-[acyl-carrier-protein] C-acyltransferase (decarboxylating) | H+ + Dodecanoyl-ACP + Malonyl-acyl-carrierprotein- => CO2 + 3-oxotetradecanoyl-acp + ACP | cytosol | 2.3.1.179, 2.3.1.41 | PPDE01000008_1_93 or PPDE01000008_1_99 | -
rxn05342_c0: (3R)-3-Hydroxytetradecanoyl-[acyl-carrier-protein]:NADP+ oxidoreductase | NADP + HMA <=> H+ + NADPH + 3-oxotetradecanoyl-acp | cytosol | 1.1.1.100 | PPDE01000008_1_96 | -
rxn06556_c0: Dodecanoyl-[acyl-carrier-protein] hydrolase | H2O + Dodecanoyl-ACP => H+ + ACP + ddca | cytosol | 3.1.2.21 | PPDE01000009_1_26 or PPDE01000011_1_29 | -
rxn05329_c0: (3R)-3-Hydroxybutanoyl-[acyl-carrier-protein] hydro-lyase | (R)-3-Hydroxybutanoyl-[acyl-carrier protein] => H2O + But-2-enoyl-[acyl-carrier protein] | cytosol | 4.2.1.59 | - | -
rxn05322_c0: Butyryl-[acyl-carrier protein]:malonyl-CoA C-acyltransferase(decarboxylating, oxoacyl- and enoyl-reducing) | H+ + NADH + But-2-enoyl-[acyl-carrier protein] => NAD + Butyryl-ACP | cytosol | 1.3.1.9 | PPDE01000008_1_87 or PPDE01000008_1_94 | -
rxn05346_c0: butyryl-[acyl-carrier protein]:malonyl-[acyl-carrier-protein] C-acyltransferase (decarboxylating) | H+ + Butyryl-ACP + Malonyl-acyl-carrierprotein- => CO2 + 3-Oxohexanoyl-[acp] + ACP | cytosol | 2.3.1.179, 2.3.1.41 | PPDE01000008_1_93 or PPDE01000008_1_99 | -
rxn05337_c0: (3R)-3-Hydroxyhexanoyl-[acyl-carrier-protein]:NADP+ oxidoreductase | NADP + D-3-Hydroxyhexanoyl-[acp] <=> H+ + NADPH + 3-Oxohexanoyl-[acp] | cytosol | 1.1.1.100 | PPDE01000008_1_96 | -
rxn05353_c0: Butyryl-[acyl-carrier protein]:malonyl-CoA C-acyltransferase(decarboxylating, oxoacyl- and enoyl-reducing and thioester-hydrolysing) | H+ + NADPH + But-2-enoyl-[acyl-carrier protein] => NADP + Butyryl-ACP | cytosol | 1.3.1.10, 1.3.1.104, 1.3.1.39 | PPDE01000008_1_87 or PPDE01000008_1_94 | -
rxn07981_c0: 3-hydroxyacyl-[acyl-carrier-protein] dehydratase (n-C4:0) | (R)-3-Hydroxyacyl-[acyl-carrier protein] <=> H2O + But-2-enoyl-[acyl-carrier protein] | cytosol | 4.2.1.59 | - | -
rxn05330_c0: (3R)-3-Hydroxybutanoyl-[acyl-carrier-protein] hydro-lyase | D-3-Hydroxyhexanoyl-[acp] <=> H2O + (2E)-Hexenoyl-[acp] | cytosol | 4.2.1.59 | - | -
rxn05326_c0: Hexanoyl-[acyl-carrier protein]:malonyl-CoA C-acyltransferase(decarboxylating, oxoacyl- and enoyl-reducing) | H+ + NADH + (2E)-Hexenoyl-[acp] => NAD + Hexanoyl-ACP | cytosol | 1.3.1.9 | PPDE01000008_1_87 or PPDE01000008_1_94 | -
rxn05350_c0: hexanoyl-[acyl-carrier protein]:malonyl-[acyl-carrier-protein] C-acyltransferase (decarboxylating) | H+ + Hexanoyl-ACP + Malonyl-acyl-carrierprotein- => CO2 + 3-oxooctanoyl-acp + ACP | cytosol | 2.3.1.179, 2.3.1.41 | PPDE01000008_1_93 or PPDE01000008_1_99 | -
rxn05341_c0: (3R)-3-Hydroxyoctanoyl-[acyl-carrier-protein]:NADP+ oxidoreductase | NADP + (R)-3-Hydroxyoctanoyl-[acyl-carrier protein] <=> H+ + NADPH + 3-oxooctanoyl-acp | cytosol | 1.1.1.100 | PPDE01000008_1_96 | -
rxn05357_c0: Hexanoyl-[acyl-carrier protein]:oxoacyl- and enoyl-reducing and thioester-hydrolysing) | H+ + NADPH + (2E)-Hexenoyl-[acp] => NADP + Hexanoyl-ACP | cytosol | 1.3.1.10, 1.3.1.104, 1.3.1.39 | PPDE01000008_1_87 or PPDE01000008_1_94 | -
rxn05332_c0: (3R)-3-Hydroxypalmitoyl-[acyl-carrier-protein] hydro-lyase | R-3-hydroxypalmitoyl-acyl-carrierprotein- <=> H2O + (2E)-Hexadecenoyl-[acp] | cytosol | 4.2.1.59 | - | -
rxn05328_c0: Hexadecanoyl-[acyl-carrier protein]:malonyl-CoA C-acyltransferase(decarboxylating, oxoacyl- and enoyl-reducing) | H+ + NADH + (2E)-Hexadecenoyl-[acp] => NAD + hexadecanoyl-acp | cytosol | 1.3.1.9 | PPDE01000008_1_87 or PPDE01000008_1_94 | -
rxn05354_c0: Hexadecanoyl-[acyl-carrier protein:malonyl-CoA C-acyltransferase(decarboxylating, oxoacyl- and enoyl-reducing and thioester-hydrolysing) | H+ + NADPH + (2E)-Hexadecenoyl-[acp] => NADP + hexadecanoyl-acp | cytosol | 1.3.1.10, 1.3.1.104, 1.3.1.39 | PPDE01000008_1_87 or PPDE01000008_1_94 | -
rxn08392_c0: trans hexadecenoyl-[acp] reductase | H+ + NADH + (2E)-Hexadecenoyl-[acp] => NAD + Palmitoyl-ACP | cytosol | 1.3.1.9 | PPDE01000008_1_87 or PPDE01000008_1_94 | -
rxn08393_c0: trans hexadecenoyl-[acp] reductase (NADPH, B-specific) | H+ + NADPH + (2E)-Hexadecenoyl-[acp] <=> NADP + Palmitoyl-ACP | cytosol | 1.3.1.10, 1.3.1.104, 1.3.1.39 | PPDE01000008_1_87 or PPDE01000008_1_94 | -
rxn05334_c0: (3R)-3-Hydroxybutanoyl-[acyl-carrier-protein] hydro-lyase | (R)-3-Hydroxyoctanoyl-[acyl-carrier protein] => H2O + (2E)-Octenoyl-[acp] | cytosol | 4.2.1.59 | - | -
rxn05325_c0: Octanoyl-[acyl-carrier protein]:malonyl-CoA C-acyltransferase(decarboxylating, oxoacyl- and enoyl-reducing) | H+ + NADH + (2E)-Octenoyl-[acp] => NAD + Octanoyl-ACP | cytosol | 1.3.1.9 | PPDE01000008_1_87 or PPDE01000008_1_94 | -
rxn05343_c0: Octanoyl-[acyl-carrier protein]:malonyl-[acyl-carrier-protein] C-acyltransferase (decarboxylating) | H+ + Octanoyl-ACP + Malonyl-acyl-carrierprotein- => CO2 + 3-oxodecanoyl-acp + ACP | cytosol | 2.3.1.179, 2.3.1.41 | PPDE01000008_1_93 or PPDE01000008_1_99 | -
rxn05338_c0: (3R)-3-Hydroxydecanoyl-[acyl-carrier-protein]:NADP+ oxidoreductase | H+ + NADPH + 3-oxodecanoyl-acp => NADP + (R)-3-Hydroxydecanoyl-[acyl-carrier protein] | cytosol | 1.1.1.100 | PPDE01000008_1_96 | -
rxn05333_c0: (3R)-3-Hydroxybutanoyl-[acyl-carrier-protein] hydro-lyase | (R)-3-Hydroxydecanoyl-[acyl-carrier protein] <=> H2O + (2E)-Decenoyl-[acp] | cytosol | 4.2.1.59 | - | -
rxn05327_c0: Decanoyl-[acyl-carrier protein]:malonyl-CoA C-acyltransferase(decarboxylating, oxoacyl- and enoyl-reducing) | H+ + NADH + (2E)-Decenoyl-[acp] => NAD + Decanoyl-ACP | cytosol | 1.3.1.9 | PPDE01000008_1_87 or PPDE01000008_1_94 | -
rxn05348_c0: Decanoyl-[acyl-carrier protein]:malonyl-[acyl-carrier-protein] C-acyltransferase (decarboxylating) | H+ + Decanoyl-ACP + Malonyl-acyl-carrierprotein- => CO2 + 3-oxododecanoyl-acp + ACP | cytosol | 2.3.1.179, 2.3.1.41 | PPDE01000008_1_93 or PPDE01000008_1_99 | -
rxn05340_c0: (3R)-3-Hydroxydodecanoyl-[acyl-carrier-protein]:NADP+ oxidoreductase | NADP + D-3-Hydroxydodecanoyl-[acp] <=> H+ + NADPH + 3-oxododecanoyl-acp | cytosol | 1.1.1.100 | PPDE01000008_1_96 | -
rxn05356_c0: Decanoyl-[acyl-carrier protein]:malonyl-CoA C-acyltransferase(decarboxylating, oxoacyl- and enoyl-reducing and thioester-hydrolysing) | H+ + NADPH + (2E)-Decenoyl-[acp] => NADP + Decanoyl-ACP | cytosol | 1.3.1.10, 1.3.1.104, 1.3.1.39 | PPDE01000008_1_87 or PPDE01000008_1_94 | -
rxn05352_c0: Octanoyl-[acyl-carrier protein]:malonyl-CoA C-acyltransferase(decarboxylating, oxoacyl- and enoyl-reducing and thioester-hydrolysing) | H+ + NADPH + (2E)-Octenoyl-[acp] => NADP + Octanoyl-ACP | cytosol | 1.3.1.10, 1.3.1.104, 1.3.1.39 | PPDE01000008_1_87 or PPDE01000008_1_94 | -
rxn05335_c0: (3R)-3-Hydroxypalmitoyl-[acyl-carrier-protein] hydro-lyase | HMA <=> H2O + (2E)-Tetradecenoyl-[acp] | cytosol | 4.2.1.59 | - | -
rxn05323_c0: Tetradecanoyl-[acyl-carrier protein]:malonyl-CoA C-acyltransferase(decarboxylating, oxoacyl- and enoyl-reducing) | H+ + NADH + (2E)-Tetradecenoyl-[acp] => NAD + Myristoyl-ACP | cytosol | 1.3.1.9 | PPDE01000008_1_87 or PPDE01000008_1_94 | -
rxn05344_c0: Tetradecanoyl-[acyl-carrier protein]:malonyl-[acyl-carrier-protein] C-acyltransferase (decarboxylating) | H+ + Myristoyl-ACP + Malonyl-acyl-carrierprotein- => CO2 + 3-oxohexadecanoyl-acp + ACP | cytosol | 2.3.1.179, 2.3.1.41 | PPDE01000008_1_93 or PPDE01000008_1_99 | -
rxn05336_c0: (3R)-3-Hydroxypalmitoyl-[acyl-carrier-protein]:NADP+ oxidoreductase | NADP + R-3-hydroxypalmitoyl-acyl-carrierprotein- <=> H+ + NADPH + 3-oxohexadecanoyl-acp | cytosol | 1.1.1.100 | PPDE01000008_1_96 | -
rxn05351_c0: Tetradecanoyl-[acyl-carrier protein]:malonyl-CoA C-acyltransferase(decarboxylating, oxoacyl- and enoyl-reducing and thioester-hydrolysing) | H+ + NADPH + (2E)-Tetradecenoyl-[acp] => NADP + Myristoyl-ACP | cytosol | 1.3.1.10, 1.3.1.104, 1.3.1.39 | PPDE01000008_1_87 or PPDE01000008_1_94 | -
rxn05339_c0: (3R)-3-Hydroxybutanoyl-[acyl-carrier protein]:NADP+ oxidoreductase | NADP + (R)-3-Hydroxybutanoyl-[acyl-carrier protein] <=> H+ + NADPH + Acetoacetyl-ACP | cytosol | 1.1.1.100 | PPDE01000008_1_96 | -
rxn05347_c0: Acyl-[acyl-carrier-protein]:malonyl-[acyl-carrier-protein] C-acyltransferase (decarboxylating) | H+ + Malonyl-acyl-carrierprotein- + Acetyl-ACP => CO2 + Acetoacetyl-ACP + ACP | cytosol | 2.3.1.179, 2.3.1.41 | PPDE01000008_1_93 or PPDE01000008_1_99 | -
rxn05355_c0: Dodecanoyl-[acyl-carrier protein]: malonyl-CoA C-acyltransferase(decarboxylating, oxoacyl- and enoyl-reducing and thioester-hydrolysing) | H+ + NADPH + (2E)-Dodecenoyl-[acp] => NADP + Dodecanoyl-ACP | cytosol | 1.3.1.10, 1.3.1.104, 1.3.1.39 | PPDE01000008_1_87 or PPDE01000008_1_94 | -
rxn05360_c0: 4-methyl-3-oxo-hexanoyl-ACP:NADP+ oxidoreductase | H+ + NADPH + 4-methyl-3-oxo-hexanoyl-ACP <=> NADP + 4-methyl-3-hydroxy-hexanoyl-ACP | cytosol | 1.1.1.100 | PPDE01000008_1_96 | -
rxn05364_c0: 6-methyl-3-oxo-octanoyl-ACP:NADP+ oxidoreductase | H+ + NADPH + 6-methyl-3-oxo-octanoyl-ACP <=> NADP + 6-methyl-3-hydroxy-octanoyl-ACP | cytosol | 1.1.1.100 | PPDE01000008_1_96 | -
rxn05368_c0: 8-methyl-3-oxo-decanoyl-ACP:NADP+ oxidoreductase | H+ + NADPH + 8-methyl-3-oxo-decanoyl-ACP <=> NADP + 8-methyl-3-hydroxy-decanoyl-ACP | cytosol | 1.1.1.100 | PPDE01000008_1_96 | -
rxn05372_c0: 10-methyl-3-oxo-dodecanoyl-ACP:NADP+ oxidoreductase | H+ + NADPH + 10-methyl-3-oxo-dodecanoyl-ACP <=> NADP + 10-methyl-3-hydroxy-dodecanoyl-ACP | cytosol | 1.1.1.100 | PPDE01000008_1_96 | -
rxn05376_c0: 12-methyl-3-oxo-tetra-decanoyl-ACP:NADP+ oxidoreductase | H+ + NADPH + 12-methyl-3-oxo-tetra-decanoyl-ACP <=> NADP + 12-methyl-3-hydroxy-tetra-decanoyl-ACP | cytosol | 1.1.1.100 | PPDE01000008_1_96 | -
rxn05380_c0: 14-methyl-3-oxo-hexa-decanoyl-ACP:NADP+ oxidoreductase | H+ + NADPH + 14-methyl-3-oxo-hexa-decanoyl-ACP <=> NADP + 14-methyl-3-hydroxy-hexa-decanoyl-ACP | cytosol | 1.1.1.100 | PPDE01000008_1_96 | -
rxn05385_c0: 5-methyl-3-oxo-hexanoyl-ACP:NADP+ oxidoreductase | H+ + NADPH + 5-methyl-3-oxo-hexanoyl-ACP <=> NADP + 5-methyl-3-hydroxy-hexanoyl-ACP | cytosol | 1.1.1.100 | PPDE01000008_1_96 | -
rxn05389_c0: 7-methyl-3-oxo-octanoyl-ACP:NADP+ oxidoreductase | H+ + NADPH + 7-methyl-3-oxo-octanoyl-ACP <=> NADP + 7-methyl-3-hydroxy-octanoyl-ACP | cytosol | 1.1.1.100 | PPDE01000008_1_96 | -
rxn05393_c0: 9-methyl-3-oxo-decanoyl-ACP:NADP+ oxidoreductase | H+ + NADPH + 9-methyl-3-oxo-decanoyl-ACP <=> NADP + 9-methyl-3-hydroxy-decanoyl-ACP | cytosol | 1.1.1.100 | PPDE01000008_1_96 | -
rxn05397_c0: 11-methyl-3-oxo-dodecanoyl-ACP:NADP+ oxidoreductase | H+ + NADPH + 11-methyl-3-oxo-dodecanoyl-ACP <=> NADP + 11-methyl-3-hydroxy-dodecanoyl-ACP | cytosol | 1.1.1.100 | PPDE01000008_1_96 | -
rxn05401_c0: 13-methyl-3-oxo-tetra-decanoyl-ACP:NADP+ oxidoreductase | H+ + NADPH + 13-methyl-3-oxo-tetra-decanoyl-ACP <=> NADP + 13-methyl-3-hydroxy-tetra-decanoyl-ACP | cytosol | 1.1.1.100 | PPDE01000008_1_96 | -
rxn05405_c0: 15-methyl-3-oxo-hexa-decanoyl-ACP:NADP+ oxidoreductase | H+ + NADPH + 15-methyl-3-oxo-hexa-decanoyl-ACP <=> NADP + 15-methyl-3-hydroxy-hexa-decanoyl-ACP | cytosol | 1.1.1.100 | PPDE01000008_1_96 | -
rxn05410_c0: 4-methyl-3-oxo-pentanoyl-ACP:NADP+ oxidoreductase | H+ + NADPH + 4-methyl-3-oxo-pentanoyl-ACP <=> NADP + 4-methyl-3-hydroxy-pentanoyl-ACP | cytosol | 1.1.1.100 | PPDE01000008_1_96 | -
rxn05414_c0: 6-methyl-3-oxo-heptanoyl-ACP:NADP+ oxidoreductase | H+ + NADPH + 6-methyl-3-oxo-heptanoyl-ACP <=> NADP + 6-methyl-3-hydroxy-heptanoyl-ACP | cytosol | 1.1.1.100 | PPDE01000008_1_96 | -
rxn05418_c0: 8-methyl-3-oxo-nonanoyl-ACP:NADP+ oxidoreductase | H+ + NADPH + 8-methyl-3-oxo-nonanoyl-ACP <=> NADP + 8-methyl-3-hydroxy-nonanoyl-ACP | cytosol | 1.1.1.100 | PPDE01000008_1_96 | -
rxn05422_c0: 10-methyl-3-oxo-undecanoyl-ACP:NADP+ oxidoreductase | H+ + NADPH + 10-methyl-3-oxo-undecanoyl-ACP <=> NADP + 10-methyl-3-hydroxy-undecanoyl-ACP | cytosol | 1.1.1.100 | PPDE01000008_1_96 | -
rxn05426_c0: 12-methyl-3-oxo-tridecanoyl-ACP:NADP+ oxidoreductase | H+ + NADPH + 12-methyl-3-oxo-tridecanoyl-ACP <=> NADP + 12-methyl-3-hydroxy-tridecanoyl-ACP | cytosol | 1.1.1.100 | PPDE01000008_1_96 | -
rxn05430_c0: 14-methyl-3-oxo-pentadecanoyl-ACP:NADP+ oxidoreductase | H+ + NADPH + 14-methyl-3-oxo-pentadecanoyl-ACP <=> NADP + 14-methyl-3-hydroxy-pentadecanoyl-ACP | cytosol | 1.1.1.100 | PPDE01000008_1_96 | -
rxn05461_c0: 3-Hydroxyoctodecanoyl-ACP:NADP+ oxidoreductase | H+ + NADPH + 3-Oxooctodecanoyl-ACP <=> NADP + 3-Hydroxyoctodecanoyl-ACP | cytosol | 1.1.1.100 | PPDE01000008_1_96 | -
rxn05994_c0: acyl-[acyl-carrier-protein]:NAD+ oxidoreductase | H+ + NADH + trans-2,3-Dehydroacyl-[acyl-carrier protein] => NAD + Acyl-[acyl-carrier protein] | cytosol | 1.3.1.9 | PPDE01000008_1_87 or PPDE01000008_1_94 | -
rxn05995_c0: Acyl-[acyl-carrier protein]:NADP+ oxidoreductase (A-specific) | H+ + NADPH + trans-2,3-Dehydroacyl-[acyl-carrier protein] => NADP + Acyl-[acyl-carrier protein] | cytosol | 1.3.1.10, 1.3.1.104, 1.3.1.39 | PPDE01000008_1_87 or PPDE01000008_1_94 | -
rxn06698_c0: (3R)-3-Hydroxypalmitoyl-[acyl-carrier protein] hydro-lyase | R-3-hydroxypalmitoyl-acyl-carrierprotein- <=> H2O + 2-Hexadecenoyl-[acyl-carrier protein] | cytosol | 4.2.1.59 | - | -
rxn07579_c0: rxn07579 | H+ + NADH + (2E)-Octadecenoyl-[acp] => NAD + Stearoyl-[acyl-carrier protein] | cytosol | 1.3.1.9 | PPDE01000008_1_87 or PPDE01000008_1_94 | -
rxn07987_c0: 3-oxoacyl-[acyl-carrier-protein] reductase (n-C12:1) | H+ + NADPH + 3-oxo-cis-dodec-5-enoyl-[acyl-carrier protein] <=> NADP + (R)-3-hydroxy-cis-dodec-5-enoyl-[acyl-carrier protein] | cytosol | 1.1.1.100 | PPDE01000008_1_96 | -
rxn07976_c0: 3-hydroxyacyl-[acyl-carrier-protein] dehydratase (n-C12:1) | (R)-3-hydroxy-cis-dodec-5-enoyl-[acyl-carrier protein] => H2O + trans-3-cis-5-dodecenoyl-[acyl-carrier protein] | cytosol | 4.2.1.59 | - | -
rxn08386_c0: enoyl-[acyl-carrier-protein] reductase (NADH) (n-C12:1) | H+ + NADH + trans-3-cis-5-dodecenoyl-[acyl-carrier protein] <=> NAD + cis-dodec-5-enoyl-[acyl-carrier protein] | cytosol | 1.3.1.9 | PPDE01000008_1_87 or PPDE01000008_1_94 | -
rxn08387_c0: enoyl-[acyl-carrier-protein] reductase (NADPH) (n-C12:1) | H+ + NADPH + trans-3-cis-5-dodecenoyl-[acyl-carrier protein] <=> NADP + cis-dodec-5-enoyl-[acyl-carrier protein] | cytosol | 1.3.1.10, 1.3.1.104, 1.3.1.39 | PPDE01000008_1_87 or PPDE01000008_1_94 | -
rxn07989_c0: 3-oxoacyl-[acyl-carrier-protein] reductase (n-C14:1) | H+ + NADPH + 3-oxo-cis-myristol-7-eoyl-[acyl-carrier protein] <=> NADP + (R)-3-hydroxy-cis-myristol-7-eoyl-[acyl-carrier protein] | cytosol | 1.1.1.100 | PPDE01000008_1_96 | -
rxn07977_c0: 3-hydroxyacyl-[acyl-carrier-protein] dehydratase (n-C14:1) | (R)-3-hydroxy-cis-myristol-7-eoyl-[acyl-carrier protein] => H2O + trans-3-cis-7-myristoleoyl-[acyl-carrier protein] | cytosol | 4.2.1.59 | - | -
rxn08390_c0: enoyl-[acyl-carrier-protein] reductase (NADH) (n-C14:1) | H+ + NADH + trans-3-cis-7-myristoleoyl-[acyl-carrier protein] <=> NAD + Tetradecenoyl-ACP | cytosol | 1.3.1.9 | PPDE01000008_1_87 or PPDE01000008_1_94 | -
rxn08391_c0: enoyl-[acyl-carrier-protein] reductase (NADPH) (n-C14:1) | H+ + NADPH + trans-3-cis-7-myristoleoyl-[acyl-carrier protein] <=> NADP + Tetradecenoyl-ACP | cytosol | 1.3.1.10, 1.3.1.104, 1.3.1.39 | PPDE01000008_1_87 or PPDE01000008_1_94 | -
rxn07991_c0: 3-oxoacyl-[acyl-carrier-protein] reductase (n-C16:1) | H+ + NADPH + 3-oxo-cis-palm-9-eoyl-[acyl-carrier protein] <=> NADP + (R)-3-hydroxy-cis-palm-9-eoyl-[acyl-carrier protein] | cytosol | 1.1.1.100 | PPDE01000008_1_96 | -
rxn07978_c0: 3-hydroxyacyl-[acyl-carrier-protein] dehydratase (n-C16:1) | (R)-3-hydroxy-cis-palm-9-eoyl-[acyl-carrier protein] => H2O + trans-3-cis-9-palmitoleoyl-[acyl-carrier protein] | cytosol | 4.2.1.59 | - | -
rxn08394_c0: enoyl-[acyl-carrier-protein] reductase (NADH) (n-C16:1) | H+ + NADH + trans-3-cis-9-palmitoleoyl-[acyl-carrier protein] <=> NAD + Hexadecenoyl-ACP | cytosol | 1.3.1.9 | PPDE01000008_1_87 or PPDE01000008_1_94 | -
rxn08395_c0: enoyl-[acyl-carrier-protein] reductase (NADPH) (n-C16:1) | H+ + NADPH + trans-3-cis-9-palmitoleoyl-[acyl-carrier protein] <=> NADP + Hexadecenoyl-ACP | cytosol | 1.3.1.10, 1.3.1.104, 1.3.1.39 | PPDE01000008_1_87 or PPDE01000008_1_94 | -
rxn07992_c0: 3-oxoacyl-[acyl-carrier-protein] reductase (n-C18:0) | H+ + NADPH + 3-Oxooctadecanoyl-[acyl-carrier protein] <=> NADP + R-3-Hydroxyoctadecanoyl-acyl-carrierprotein- | cytosol | 1.1.1.100 | PPDE01000008_1_96 | -
rxn07979_c0: 3-hydroxyacyl-[acyl-carrier-protein] dehydratase (n-C18:0) | R-3-Hydroxyoctadecanoyl-acyl-carrierprotein- => H2O + trans-octadec-2-enoyl-[acyl-carrier protein] | cytosol | 4.2.1.59 | - | -
rxn07993_c0: 3-oxoacyl-[acyl-carrier-protein] reductase (n-C18:1) | H+ + NADPH + 3-oxo-cis-vacc-11-enoyl-[acyl-carrier protein] <=> NADP + (R)-3-hydroxy-cis-vacc-11-enoyl-[acyl-carrier protein] | cytosol | 1.1.1.100 | PPDE01000008_1_96 | -
rxn07980_c0: 3-hydroxyacyl-[acyl-carrier-protein] dehydratase (n-C18:1) | (R)-3-hydroxy-cis-vacc-11-enoyl-[acyl-carrier protein] => H2O + trans-3-cis-11-vacceoyl-[acyl-carrier protein] | cytosol | 4.2.1.59 | - | -
rxn08398_c0: enoyl-[acyl-carrier-protein] reductase (NADH) (n-C18:1) | H+ + NADH + trans-3-cis-11-vacceoyl-[acyl-carrier protein] <=> NAD + Octadecenoyl-ACP | cytosol | 1.3.1.9 | PPDE01000008_1_87 or PPDE01000008_1_94 | -
rxn08399_c0: enoyl-[acyl-carrier-protein] reductase (NADPH) (n-C18:1) | H+ + NADPH + trans-3-cis-11-vacceoyl-[acyl-carrier protein] <=> NADP + Octadecenoyl-ACP | cytosol | 1.3.1.10, 1.3.1.104, 1.3.1.39 | PPDE01000008_1_87 or PPDE01000008_1_94 | -